Pathway: Fatty acid degradation - Agaricus bisporus var. bisporus H97
KEGG pathway abv00071
Organism: Agaricus bisporus var. bisporus H97 (Eukaryotes > Fungi > Basidiomycetes > Agaricomycetes)
Derived from the reference map by orthology, which does not show that the pathway is active here.
Class: Metabolism > Lipid metabolism

[beta-Oxidation (module M00087, partly present)]
Step 1: Palmitoyl-CoA => trans-Hexadec-2-enoyl-CoA. Palmitoyl-CoA + FAD <=> trans-Hexadec-2-enoyl-CoA + FADH2 (R01279, EC 1.3.3.6, 1.3.8.7). Catalysed by acyl-CoA oxidase: AGABI2DRAFT_227257 (AGABI2DRAFT227257), AGABI2DRAFT_225220 (AGABI2DRAFT225220), AGABI2DRAFT_227725 (AGABI2DRAFT227725); acyl-CoA dehydrogenase: AGABI2DRAFT_191688 (AGABI2DRAFT191688).
Step 2: trans-Hexadec-2-enoyl-CoA <=> (S)-3-Hydroxyhexadecanoyl-CoA. (S)-3-Hydroxyhexadecanoyl-CoA <=> trans-Hexadec-2-enoyl-CoA + H2O (R04738, EC 4.2.1.17). Catalysed by enoyl-CoA hydratase: AGABI2DRAFT_192491 (AGABI2DRAFT192491).
Step 3: (S)-3-Hydroxyhexadecanoyl-CoA <=> 3-Oxopalmitoyl-CoA. Reaction R04737. No gene is listed for this step.
Step 4: 3-Oxopalmitoyl-CoA <=> Tetradecanoyl-CoA + Acetyl-CoA. Tetradecanoyl-CoA + Acetyl-CoA <=> CoA + 3-Oxopalmitoyl-CoA (R03991, EC 2.3.1.16). Catalysed by acetyl-CoA acyltransferase 1: AGABI2DRAFT_193507 (AGABI2DRAFT193507), AGABI2DRAFT_239518 (AGABI2DRAFT239518), AGABI2DRAFT_175902 (AGABI2DRAFT175902).
Step 5: Tetradecanoyl-CoA => trans-Tetradec-2-enoyl-CoA. Tetradecanoyl-CoA + FAD <=> trans-Tetradec-2-enoyl-CoA + FADH2 (R03990, EC 1.3.3.6, 1.3.8.7). Catalysed by acyl-CoA oxidase: AGABI2DRAFT_227257, AGABI2DRAFT_225220, AGABI2DRAFT_227725; acyl-CoA dehydrogenase: AGABI2DRAFT_191688.
Step 6: trans-Tetradec-2-enoyl-CoA <=> (S)-3-Hydroxytetradecanoyl-CoA. (S)-3-Hydroxytetradecanoyl-CoA <=> trans-Tetradec-2-enoyl-CoA + H2O (R04740, EC 4.2.1.17). Catalysed by enoyl-CoA hydratase: AGABI2DRAFT_192491.
Step 7: (S)-3-Hydroxytetradecanoyl-CoA <=> 3-Oxotetradecanoyl-CoA. Reaction R04739. No gene is listed for this step.
Step 8: 3-Oxotetradecanoyl-CoA <=> Lauroyl-CoA + Acetyl-CoA. Lauroyl-CoA + Acetyl-CoA <=> CoA + 3-Oxotetradecanoyl-CoA (R03858, EC 2.3.1.16). Catalysed by acetyl-CoA acyltransferase 1: AGABI2DRAFT_193507, AGABI2DRAFT_239518, AGABI2DRAFT_175902.
Step 9: Lauroyl-CoA => 2-trans-Dodecenoyl-CoA. Lauroyl-CoA + FAD <=> 2-trans-Dodecenoyl-CoA + FADH2 (R03857, EC 1.3.3.6, 1.3.8.7). Catalysed by acyl-CoA oxidase: AGABI2DRAFT_227257, AGABI2DRAFT_225220, AGABI2DRAFT_227725; acyl-CoA dehydrogenase: AGABI2DRAFT_191688.
Step 10: 2-trans-Dodecenoyl-CoA <=> (S)-3-Hydroxydodecanoyl-CoA. (S)-3-Hydroxydodecanoyl-CoA <=> 2-trans-Dodecenoyl-CoA + H2O (R04170, EC 4.2.1.17). Catalysed by enoyl-CoA hydratase: AGABI2DRAFT_192491.
Step 11: (S)-3-Hydroxydodecanoyl-CoA <=> 3-Oxododecanoyl-CoA. Reaction R04741. No gene is listed for this step.
Step 12: 3-Oxododecanoyl-CoA <=> Decanoyl-CoA + Acetyl-CoA. Decanoyl-CoA + Acetyl-CoA <=> CoA + 3-Oxododecanoyl-CoA (R04742, EC 2.3.1.16). Catalysed by acetyl-CoA acyltransferase 1: AGABI2DRAFT_193507, AGABI2DRAFT_239518, AGABI2DRAFT_175902.
Step 13: Decanoyl-CoA => trans-Dec-2-enoyl-CoA. Decanoyl-CoA + FAD <=> trans-Dec-2-enoyl-CoA + FADH2 (R04754, EC 1.3.3.6, 1.3.8.7). Catalysed by acyl-CoA oxidase: AGABI2DRAFT_227257, AGABI2DRAFT_225220, AGABI2DRAFT_227725; acyl-CoA dehydrogenase: AGABI2DRAFT_191688.
Step 14: trans-Dec-2-enoyl-CoA <=> (S)-Hydroxydecanoyl-CoA. (S)-Hydroxydecanoyl-CoA <=> trans-Dec-2-enoyl-CoA + H2O (R04744, EC 4.2.1.17). Catalysed by enoyl-CoA hydratase: AGABI2DRAFT_192491.
Step 15: (S)-Hydroxydecanoyl-CoA <=> 3-Oxodecanoyl-CoA. Reaction R04743. No gene is listed for this step.
Step 16: 3-Oxodecanoyl-CoA <=> Octanoyl-CoA + Acetyl-CoA. Octanoyl-CoA + Acetyl-CoA <=> CoA + 3-Oxodecanoyl-CoA (R03778, EC 2.3.1.16). Catalysed by acetyl-CoA acyltransferase 1: AGABI2DRAFT_193507, AGABI2DRAFT_239518, AGABI2DRAFT_175902.
Step 17: Octanoyl-CoA => trans-Oct-2-enoyl-CoA. Octanoyl-CoA + FAD <=> trans-Oct-2-enoyl-CoA + FADH2 (R03777, EC 1.3.3.6, 1.3.8.7). Catalysed by acyl-CoA oxidase: AGABI2DRAFT_227257, AGABI2DRAFT_225220, AGABI2DRAFT_227725; acyl-CoA dehydrogenase: AGABI2DRAFT_191688.
Step 18: trans-Oct-2-enoyl-CoA <=> (S)-3-Hydroxyoctanoyl-CoA. (S)-3-Hydroxyoctanoyl-CoA <=> trans-Oct-2-enoyl-CoA + H2O (R04746, EC 4.2.1.17). Catalysed by enoyl-CoA hydratase: AGABI2DRAFT_192491.
Step 19: (S)-3-Hydroxyoctanoyl-CoA <=> 3-Oxooctanoyl-CoA. Reaction R04745. No gene is listed for this step.
Step 20: 3-Oxooctanoyl-CoA <=> Hexanoyl-CoA + Acetyl-CoA. Hexanoyl-CoA + Acetyl-CoA <=> CoA + 3-Oxooctanoyl-CoA (R04747, EC 2.3.1.16). Catalysed by acetyl-CoA acyltransferase 1: AGABI2DRAFT_193507, AGABI2DRAFT_239518, AGABI2DRAFT_175902.
Step 21: Hexanoyl-CoA => trans-Hex-2-enoyl-CoA. Hexanoyl-CoA + FAD <=> trans-Hex-2-enoyl-CoA + FADH2 (R04751, EC 1.3.3.6, 1.3.8.5, 1.3.8.7). Catalysed by acyl-CoA oxidase: AGABI2DRAFT_227257, AGABI2DRAFT_225220, AGABI2DRAFT_227725; acyl-CoA dehydrogenase: AGABI2DRAFT_191688; short-chain 2-methylacyl-CoA dehydrogenase: AGABI2DRAFT_191649 (AGABI2DRAFT191649).
Step 22: trans-Hex-2-enoyl-CoA <=> (S)-Hydroxyhexanoyl-CoA. (S)-Hydroxyhexanoyl-CoA <=> trans-Hex-2-enoyl-CoA + H2O (R04749, EC 4.2.1.17). Catalysed by enoyl-CoA hydratase: AGABI2DRAFT_192491.
Step 23: (S)-Hydroxyhexanoyl-CoA <=> 3-Oxohexanoyl-CoA. Reaction R04748. No gene is listed for this step.
Step 24: 3-Oxohexanoyl-CoA <=> Butanoyl-CoA + Acetyl-CoA. Acetyl-CoA + Butanoyl-CoA <=> CoA + 3-Oxohexanoyl-CoA (R01177, EC 2.3.1.16, 2.3.1.9). Catalysed by acetyl-CoA C-acetyltransferase: AGABI2DRAFT_191802 (AGABI2DRAFT191802); acetyl-CoA acyltransferase 1: AGABI2DRAFT_193507, AGABI2DRAFT_239518, AGABI2DRAFT_175902.
Step 25: Butanoyl-CoA => Crotonoyl-CoA. Butanoyl-CoA + FAD <=> FADH2 + Crotonoyl-CoA (R01175, EC 1.3.3.6, 1.3.8.7). Catalysed by acyl-CoA oxidase: AGABI2DRAFT_227257, AGABI2DRAFT_225220, AGABI2DRAFT_227725; acyl-CoA dehydrogenase: AGABI2DRAFT_191688; short-chain 2-methylacyl-CoA dehydrogenase: AGABI2DRAFT_191649.
Step 26: Crotonoyl-CoA <=> (S)-3-Hydroxybutanoyl-CoA. (S)-3-Hydroxybutanoyl-CoA <=> Crotonoyl-CoA + H2O (R03026, EC 4.2.1.17). Catalysed by enoyl-CoA hydratase: AGABI2DRAFT_192491.
Step 27: (S)-3-Hydroxybutanoyl-CoA <=> Acetoacetyl-CoA. Reaction R01975. No gene is listed for this step.
Step 28: Acetoacetyl-CoA <=> Acetyl-CoA. 2 Acetyl-CoA <=> CoA + Acetoacetyl-CoA (R00238, EC 2.3.1.16, 2.3.1.9). Catalysed by acetyl-CoA C-acetyltransferase: AGABI2DRAFT_191802; acetyl-CoA acyltransferase 1: AGABI2DRAFT_193507, AGABI2DRAFT_239518, AGABI2DRAFT_175902.

[Further reactions]
* Hexadecanoic acid <=> Palmitoyl-CoA. ATP + Hexadecanoic acid + CoA <=> AMP + Palmitoyl-CoA + Diphosphate (R01280, EC 6.2.1.3). Catalysed by long-chain-fatty-acid---CoA ligase: AGABI2DRAFT_183462 (AGABI2DRAFT183462), AGABI2DRAFT_186655 (AGABI2DRAFT186655), AGABI2DRAFT_195230 (AGABI2DRAFT195230), AGABI2DRAFT_134045 (AGABI2DRAFT134045), AGABI2DRAFT_149127 (AGABI2DRAFT149127).
* Glutaryl-CoA => Crotonoyl-CoA. Glutaryl-CoA + FAD <=> FADH2 + Crotonoyl-CoA + CO2 (R02487, EC 1.3.8.6). Catalysed by glutaryl-CoA dehydrogenase: AGABI2DRAFT_192796 (AGABI2DRAFT192796).
* cis,cis-3,6-Dodecadienoyl-CoA <=> trans,cis-Lauro-2,6-dienoyl-CoA (R04756, EC 5.3.3.8). Catalysed by Delta3-Delta2-enoyl-CoA isomerase: AGABI2DRAFT_133971 (AGABI2DRAFT133971).
* Primary alcohol <=> Aldehyde. Primary alcohol + NAD+ <=> Aldehyde + NADH + H+ (R00623, EC 1.1.1.1). Catalysed by S-(hydroxymethyl)glutathione dehydrogenase / alcohol dehydrogenase: AGABI2DRAFT_191754 (AGABI2DRAFT191754); alcohol dehydrogenase, propanol-preferring: AGABI2DRAFT_194191 (AGABI2DRAFT194191), AGABI2DRAFT_190960 (AGABI2DRAFT190960).
* Aldehyde <=> Fatty acid. Aldehyde + NAD+ + H2O <=> Fatty acid + NADH + H+ (R00631, EC 1.2.1.3). Catalysed by aldehyde dehydrogenase (NAD+): AGABI2DRAFT_73831 (AGABI2DRAFT73831), AGABI2DRAFT_196116 (AGABI2DRAFT196116), AGABI2DRAFT_71215 (AGABI2DRAFT71215), AGABI2DRAFT_196129 (AGABI2DRAFT196129), AGABI2DRAFT_123293 (AGABI2DRAFT123293), AGABI2DRAFT_181641 (AGABI2DRAFT181641), AGABI2DRAFT_212840 (AGABI2DRAFT212840), AGABI2DRAFT_196132 (AGABI2DRAFT196132), AGABI2DRAFT_135276 (AGABI2DRAFT135276), AGABI2DRAFT_195248 (AGABI2DRAFT195248), AGABI2DRAFT_188299 (AGABI2DRAFT188299), AGABI2DRAFT_79306 (AGABI2DRAFT79306), AGABI2DRAFT_148348 (AGABI2DRAFT148348), AGABI2DRAFT_73468 (AGABI2DRAFT73468); aldehyde dehydrogenase family 7 member A1: AGABI2DRAFT_194900 (AGABI2DRAFT194900).

[Modules complete in this genome]
* beta-Oxidation, acyl-CoA synthesis (M00086)
